One subsystem of AGORA2 Escherichia coli KTE146, a genome-scale metabolic model of Escherichia coli KTE146, version 2.01: 4 reactions and 12 genes.

reaction | equation | compartment | EC | gene rule | PMID
Retinol Dehydrogenase (All-Trans) | NAD+ + All-trans-Retinol ⇌ H+ + NADH + All-trans-Retinal | cytosol | 1.1.1.1, 1.1.1.105 | WP_001058802.1 or A311_RS22020 or WP_001362455.1 or A311_RS19720 or A311_RS14955 or A311_RS02105 or A311_RS13725 or WP_000737350.1 | -
Retinol Isomerase (11-Cis) | All-trans-Retinol ⇌ 11-cis-retinol | cytosol | 5.2.1.7 | WP_001604351.1 | -
Long-Chain-Alcohol O-Fatty-Acyltransferase | Palmitoyl-CoA (n-C16:0CoA) + 11-cis-retinol ⇌ 11-Cis-Retinyl-Palmitate + CoA | cytosol | 2.3.1.75, 2.3.1.76, 2.3.1.135 | WP_000086716.1 or WP_001603153.1 or A311_RS09770 | -
Acyl-CoA:retinol O-acyltransferase | Acyl coenzyme A + All-trans-Retinol ⇌ Retinyl Ester + CoA + H+ | cytosol | - | WP_000086716.1 or WP_001603153.1 or A311_RS09770 | -

Subsystem: Vitamin A metabolism